46228.0 (lanl/friendlyNets): biotin biosynthesis I
Organism: [Ruminococcus] lactaris
10 reactions and 4 genes.
The model file names no subsystems; reactions are grouped by the subsystem or pathway that their identifiers have in BiGG, VMH, KEGG or MetaCyc, so a group may be only a fragment of its pathway.

1. biotin synthase, EC 2.8.1.6
   Dethiobiotin + 2 S-Adenosyl-L-methionine + L-Cysteine → L-Alanine + 2 L-Methionine + BIOT + 2 5'-Deoxyadenosine  (cytosol)
   Genes: WP_270187631.1

2. rxn41452_c0, EC 2.1.1.197
   S-Adenosyl-L-methionine + Malonyl-acyl-carrierprotein- → S-Adenosyl-homocysteine + Malonyl-acp-methyl-ester  (cytosol)

3. 3-oxo-glutaryl-[acp] methyl ester synthase
   Malonyl-acp-methyl-ester + Malonyl-acyl-carrierprotein- ⇌ CO2 + ACP + 3-Ketoglutaryl-ACP-methyl-ester  (cytosol)
   Genes: WP_005612946.1

4. 3-oxo-glutaryl-[acp] methyl ester reductase, EC 1.1.1.100
   3-Ketoglutaryl-ACP-methyl-ester + NADPH + H+ ⇌ 3-Hydroxyglutaryl-ACP-methyl-ester + NADP  (cytosol)
   Genes: WP_005612943.1

5. RXN-11477, EC 4.2.1.59
   3-Hydroxyglutaryl-ACP-methyl-ester → Enoylglutaryl-ACP-methyl-esters + H2O  (cytosol)
   Genes: WP_023921902.1

6. RXN-11478, EC 1.3.1.10
   NADPH + H+ + Enoylglutaryl-ACP-methyl-esters → Glutaryl-ACP-methyl-esters + NADP  (cytosol)

7. RXN-11479, EC 2.3.1.41
   Malonyl-acyl-carrierprotein- + Glutaryl-ACP-methyl-esters → CO2 + ACP + 3-Ketopimeloyl-ACP-methyl-esters  (cytosol)

8. 3-oxo-pimeloyl-[acp] methyl ester reductase, EC 1.1.1.100
   3-Ketopimeloyl-ACP-methyl-esters + NADPH + H+ ⇌ NADP + 3-hydroxypimeloyl-ACP-methyl-esters  (cytosol)
   Genes: WP_005612943.1

9. RXN-11481, EC 4.2.1.59
   3-hydroxypimeloyl-ACP-methyl-esters → Enoylpimeloyl-ACP-methyl-esters + H2O  (cytosol)
   Genes: WP_023921902.1

10. RXN-11482, EC 1.3.1.10
   NADPH + H+ + Enoylpimeloyl-ACP-methyl-esters → NADP + O-[S-(6-methoxycarbonylhexanoyl)pantetheine-4'-phosphoryl]-L-serine(1-) residue  (cytosol)